Cardiolipin Biosynthesis CL(13:0/23:0/23:0/a-25:0) (PW197676)

Organism: Homo sapiens
Category: Metabolic

Summary:
Cardiolipin (CL) is an important component of the inner mitochondrial membrane where it constitutes about 20% of the total lipid composition. It is essential for the optimal function of numerous enzymes that are involved in mitochondrial energy metabolism (Wikipedia). Cardiolipin biosynthesis occurs mainly in the mitochondria, but there also exists an alternative synthesis route for CDP-diacylglycerol that takes place in the endoplasmic reticulum. This second route may supplement this pathway. All membrane-localized enzymes are coloured dark green in the image. First, dihydroxyacetone phosphate (or glycerone phosphate) from glycolysis is used by the cytosolic enzyme glycerol-3-phosphate dehydrogenase [NAD(+)] to synthesize sn-glycerol 3-phosphate. Second, the mitochondrial outer membrane enzyme glycerol-3-phosphate acyltransferase esterifies an acyl-group to the sn-1 position of sn-glycerol 3-phosphate to form 1-acyl-sn-glycerol 3-phosphate (lysophosphatidic acid or LPA). Third, the enzyme 1-acyl-sn-glycerol-3-phosphate acyltransferase converts LPA into phosphatidic acid (PA or 1,2-diacyl-sn-glycerol 3-phosphate) by esterifying an acyl-group to the sn-2 position of the glycerol backbone. PA is then transferred to the inner mitochondrial membrane to continue cardiolipin synthesis. Fourth, magnesium-dependent phosphatidate cytidylyltransferase catalyzes the conversion of PA into CDP-diacylglycerol. Fifth, CDP-diacylglycerol--glycerol-3-phosphate 3-phosphatidyltransferase synthesizes phosphatidylglycerophosphate (PGP). Sixth, phosphatidylglycerophosphatase and protein-tyrosine phosphatase dephosphorylates PGP to form phosphatidylglycerol (PG). Last, cardiolipin synthase catalyzes the synthesis of cardiolipin by transferring a phosphatidyl group from a second CDP-diacylglycerol to PG. It requires a divalent metal cation cofactor.

References:
PMID 16678169, PMID 21173190, PMID 22409430, PMID 18238778